1496.5992.PATRIC.KEGGprot.bhi (csbl/cdifficile_diet_interactions): Nicotinate and nicotinamide metabolism
Organism: an organism or community that the file does not name
16 reactions and 18 genes.
The model file names no subsystems; reactions are grouped by the subsystem or pathway that their identifiers have in BiGG, VMH, KEGG or MetaCyc, so a group may be only a fragment of its pathway.
The model names genes by KEGG entries, such as cdf:CD630_23710. These are probably homologs, not this organism's own genes.

reaction | equation | compartment | EC | gene rule | PMID
rxn20003_c: L-Aspartate Oxidase | O2 + L-Aspartate → H2O2 + Iminoaspartate | cytosol | 1.4.3.16 | cdf:CD630_23710 | -
rxn20661_c: Quinolinate Synthase | Iminoaspartate + Glycerone-phosphate → Quinolinate + 2 H2O + Phosphate + H+ | cytosol | 2.5.1.72 | cdf:CD630_23720 | -
rxn02523_c: Maleamate Amidohydrolase | Maleate + NH3 ⇌ Maleamate + H2O | cytosol | 3.5.1.107 | hdf:AArcSl_1053 | -
rxn38696_c: Rxnbwi-19.X | ATP + NAD ⇌ NADP + ADP + H+ | cytosol | 2.7.1.23 | cdf:CD630_10490 | -
rxn32216_c: Nad(+) Synthetase | Deamido-NAD + ATP + NH3 → NAD + PPi + AMP + 2 H+ | cytosol | 6.3.1.5, 6.3.5.1 | cdf:CD630_07940 | -
rxn01647_c: Nicotinate D-ribonucleoside:orthophosphate ribosyltransferase | Nicotinate D-ribonucleoside + Phosphate ⇌ Niacin + H+ + Ribose 1-phosphate | cytosol | 2.4.2.1 | cdc:CD196_1084 or ols:Olsu_1422 | -
rxn31946_c: Nicotinate Phosphoribosyltransferase | Nicotinate ribonucleotide + PPi ⇌ PRPP + Niacin | cytosol | 2.4.2.11 | cdf:CD630_35430 or aaxa:NCTC10138_01451 | -
rxn01261_c: nicotinate:NADP+ 6-oxidoreductase (hydroxylating) | H2O + NADP + Niacin ⇌ 6-Hydroxynicotinate + NADPH + H+ | cytosol | 1.17.1.5 | dor:Desor_1381 | -
rxn38280_c: Nicotinamidase | H2O + Nicotinamide ⇌ NH3 + Niacin | cytosol | 3.5.1.19, 3.5.1.4 | fia:NA23_04480 | -
rxn01646_c: N-Ribosylnicotinamide:orthophosphate ribosyltransferase | N-Ribosylnicotinamide + Phosphate ⇌ Nicotinamide + H+ + Ribose 1-phosphate | cytosol | 2.4.2.1 | cdc:CD196_1084 or ols:Olsu_1422 | -
rxn01671_c: ATP:N-ribosylnicotinamide 5'-phosphotransferase | ATP + N-Ribosylnicotinamide ⇌ Nicotinamide ribonucleotide + ADP + H+ | cytosol | 2.7.1.22 | smf:Smon_0517 | -
rxn30860_c: Nicotinamide ribonucleotide phosphohydrolase | H2O + Nicotinamide ribonucleotide ⇌ Phosphate + N-Ribosylnicotinamide | cytosol | 3.1.3.5 | csh:Closa_3590 or cdf:CD630_25370 or tco:Theco_1499 or caqu:CAQU_08040 | -
rxn15165_c: N-ribosylnicotinamide ribohydrolase | H2O + N-Ribosylnicotinamide → beta-D-Ribofuranose + H+ + Nicotinamide | cytosol | 3.2.2.-, 3.2.2.1 | cdf:CD630_16820 | -
rxn01669_c: Nicotinamide-D-ribonucleotide amidohydrolase | H2O + Nicotinamide ribonucleotide ⇌ NH3 + Nicotinate ribonucleotide | cytosol | 3.5.1.42 | cdf:CD630_14090 | -
rxn02400_c: Nicotinate D-ribonucleotide phosphohydrolase | H2O + Nicotinate ribonucleotide → Phosphate + Nicotinate D-ribonucleoside | cytosol | 3.1.3.5 | csh:Closa_3590 or cdf:CD630_25370 or tco:Theco_1499 or caqu:CAQU_08040 | -
rxn00105_c: ATP:nicotinamide-nucleotide adenylyltransferase | ATP + Nicotinamide ribonucleotide ⇌ NAD + PPi | cytosol | 2.7.7.1, 2.7.7.18 | - | -